ecModel (SysBioChalmers/EnzymeConstrained_humanModels): Transport reactions (part 5 of 15)
Organism: Homo sapiens
3184 reactions and 344 genes.

reaction | equation | compartment | EC | gene rule | PMID
HMR_5786 | methionine [cytosol] + Na+ [extracellular] + threonine [extracellular] -> methionine [extracellular] + Na+ [cytosol] + threonine [cytosol] | several | - | SLC7A6 | -
HMR_5849 | methionine [extracellular] + Na+ [extracellular] + ornithine [cytosol] -> methionine [cytosol] + Na+ [cytosol] + ornithine [extracellular] | several | - | SLC7A6 | -
HMR_5461_REV: (reversible) | glycine [extracellular] + methionine [cytosol] -> glycine [cytosol] + methionine [extracellular] | several | - | SLC7A5 | -
HMR_5851 | citrulline [cytosol] + methionine [extracellular] + Na+ [extracellular] -> citrulline [extracellular] + methionine [cytosol] + Na+ [cytosol] | several | - | SLC7A6 | -
HMR_5475_REV: (reversible) | alanine [extracellular] + methionine [cytosol] -> alanine [cytosol] + methionine [extracellular] | several | - | SLC7A5 | -
METyLATthc: Transport of Methionine by Y+Lat1 Or Y+Lat2 with Symporter of H | arginine [cytosol] + H+ [extracellular] + methionine [extracellular] -> arginine [extracellular] + H+ [cytosol] + methionine [cytosol] | several | - | (SLC7A6 and SLC3A2) or (SLC7A7 and SLC3A2) | -
HMR_5500_REV: (reversible) | methionine [extracellular] + serine [cytosol] -> methionine [cytosol] + serine [extracellular] | several | - | SLC7A5 | -
HMR_5643 | Na+ [extracellular] + serine [extracellular] + valine [cytosol] -> Na+ [cytosol] + serine [cytosol] + valine [extracellular] | several | - | SLC7A6 or SLC7A5 | -
HMR_5695 | Na+ [extracellular] + serine [cytosol] + tyrosine [extracellular] -> Na+ [cytosol] + serine [extracellular] + tyrosine [cytosol] | several | - | SLC7A6 | -
HMR_5644 | Na+ [extracellular] + serine [extracellular] + threonine [cytosol] -> Na+ [cytosol] + serine [cytosol] + threonine [extracellular] | several | - | SLC7A6 or SLC1A5 or SLC1A4 | -
HMR_5770 | Na+ [extracellular] + serine [cytosol] + valine [extracellular] -> Na+ [cytosol] + serine [extracellular] + valine [cytosol] | several | - | SLC7A6 | -
HMR_5846 | citrulline [cytosol] + Na+ [extracellular] + serine [extracellular] -> citrulline [extracellular] + Na+ [cytosol] + serine [cytosol] | several | - | SLC7A6 | -
HMR_5785 | Na+ [extracellular] + serine [cytosol] + threonine [extracellular] -> Na+ [cytosol] + serine [extracellular] + threonine [cytosol] | several | - | SLC7A6 or SLC1A5 or SLC1A4 | -
HMR_6374 | H+ [extracellular] + serine [extracellular] -> H+ [cytosol] + serine [cytosol] | several | - | SLC36A1 or SLC36A4 | -
HMR_5502_REV: (reversible) | phenylalanine [extracellular] + serine [cytosol] -> phenylalanine [cytosol] + serine [extracellular] | several | - | SLC7A5 | -
HMR_5788 | Na+ [extracellular] + phenylalanine [cytosol] + threonine [extracellular] -> Na+ [cytosol] + phenylalanine [extracellular] + threonine [cytosol] | several | - | SLC7A6 | -
HMR_5861 | citrulline [cytosol] + Na+ [extracellular] + phenylalanine [extracellular] -> citrulline [extracellular] + Na+ [cytosol] + phenylalanine [cytosol] | several | - | SLC7A6 | -
HMR_5463_REV: (reversible) | glycine [extracellular] + phenylalanine [cytosol] -> glycine [cytosol] + phenylalanine [extracellular] | several | - | SLC7A5 | -
PHEyLATthc: Transport of Phenylalanine by Y+Lat1 Or Y+Lat2 with Symport of H | arginine [cytosol] + H+ [extracellular] + phenylalanine [extracellular] -> arginine [extracellular] + H+ [cytosol] + phenylalanine [cytosol] | several | - | (SLC7A6 and SLC3A2) or (SLC7A7 and SLC3A2) | -
HMR_5477_REV: (reversible) | alanine [extracellular] + phenylalanine [cytosol] -> alanine [cytosol] + phenylalanine [extracellular] | several | - | SLC7A5 | -
HMR_5082_REV: (reversible) | phenylalanine [extracellular] -> phenylalanine [cytosol] | several | - | SLC7A2 or SLC7A5 or SLC36A1 or SLC7A1 or SLC43A1 or SLC7A7 or SLC43A2 | -
HMR_5490_REV: (reversible) | glutamine [extracellular] + phenylalanine [cytosol] -> glutamine [cytosol] + phenylalanine [extracellular] | several | - | SLC7A5 | -
HMR_5523_REV: (reversible) | phenylalanine [extracellular] + tryptophan [cytosol] -> phenylalanine [cytosol] + tryptophan [extracellular] | several | - | SLC7A5 | -
HMR_5513_REV: (reversible) | methionine [extracellular] + phenylalanine [cytosol] -> methionine [cytosol] + phenylalanine [extracellular] | several | - | SLC7A5 | -
HMR_5533_REV: (reversible) | phenylalanine [extracellular] + tyrosine [cytosol] -> phenylalanine [cytosol] + tyrosine [extracellular] | several | - | SLC7A5 | -
HMR_5534_REV: (reversible) | cysteine [extracellular] + phenylalanine [cytosol] -> cysteine [cytosol] + phenylalanine [extracellular] | several | - | SLC7A5 | -
HMR_5536_REV: (reversible) | phenylalanine [extracellular] + proline [cytosol] -> phenylalanine [cytosol] + proline [extracellular] | several | - | SLC7A5 | -
HMR_5527_REV: (reversible) | proline [extracellular] + tryptophan [cytosol] -> proline [cytosol] + tryptophan [extracellular] | several | - | SLC7A5 | -
HMR_5551_REV: (reversible) | cysteine [extracellular] + proline [cytosol] -> cysteine [cytosol] + proline [extracellular] | several | - | SLC7A5 | -
HMR_5544_REV: (reversible) | proline [extracellular] + tyrosine [cytosol] -> proline [cytosol] + tyrosine [extracellular] | several | - | SLC7A5 | -
HMR_5557_REV: (reversible) | leucine [extracellular] + proline [cytosol] -> leucine [cytosol] + proline [extracellular] | several | - | SLC7A5 | -
HMR_5564_REV: (reversible) | proline [extracellular] + valine [cytosol] -> proline [cytosol] + valine [extracellular] | several | - | SLC7A5 | -
HMR_5563_REV: (reversible) | asparagine [extracellular] + proline [cytosol] -> asparagine [cytosol] + proline [extracellular] | several | - | SLC7A5 | -
HMR_5565_REV: (reversible) | proline [extracellular] + threonine [cytosol] -> proline [cytosol] + threonine [extracellular] | several | - | SLC7A5 | -
HMR_5566_REV: (reversible) | homoserine [extracellular] + proline [cytosol] -> homoserine [cytosol] + proline [extracellular] | several | - | SLC7A5 | -
PROt2rL_REV: Transport of L-Proline   via Proton Symport, Reversible, Lysosomal (reversible) | H+ [cytosol] + proline [cytosol] -> H+ [lysosome] + proline [lysosome] | several | 1.14.11.2 | SLC36A1 | -
HMR_5059 | proline [lysosome] -> proline [cytosol] | several | - | SLC36A1 | -
PROt2rL: Transport of L-Proline   via Proton Symport, Reversible, Lysosomal | H+ [lysosome] + proline [lysosome] -> H+ [cytosol] + proline [cytosol] | several | 1.14.11.2 | SLC36A1 | -
HMR_5091 | threonine [extracellular] -> threonine [cytosol] | several | - | SLC7A2 or SLC7A5 or SLC36A1 or SLC7A1 or SLC43A1 or SLC7A7 or SLC43A2 | -
HMR_5530 | threonine [cytosol] + tryptophan [extracellular] -> threonine [extracellular] + tryptophan [cytosol] | several | - | SLC7A5 | -
HMR_5326 | Na+ [extracellular] + threonine [extracellular] -> Na+ [cytosol] + threonine [cytosol] | several | - | SLC38A1 or SLC38A2 or SLC6A14 | -
HMR_5547 | threonine [cytosol] + tyrosine [extracellular] -> threonine [extracellular] + tyrosine [cytosol] | several | - | SLC7A5 | -
HMR_5787 | Na+ [extracellular] + threonine [extracellular] + tryptophan [cytosol] -> Na+ [cytosol] + threonine [cytosol] + tryptophan [extracellular] | several | - | SLC7A6 | -
HMR_5572 | threonine [cytosol] + valine [extracellular] -> threonine [extracellular] + valine [cytosol] | several | - | SLC7A5 | -
HMR_5789 | Na+ [extracellular] + threonine [extracellular] + tyrosine [cytosol] -> Na+ [cytosol] + threonine [cytosol] + tyrosine [extracellular] | several | - | SLC7A6 | -
HMR_5674 | Na+ [extracellular] + threonine [cytosol] + tryptophan [extracellular] -> Na+ [cytosol] + threonine [extracellular] + tryptophan [cytosol] | several | - | SLC7A6 or SLC7A5 | -
HMR_5794 | Na+ [extracellular] + threonine [extracellular] + valine [cytosol] -> Na+ [cytosol] + threonine [cytosol] + valine [extracellular] | several | - | SLC7A6 | -
HMR_5704 | Na+ [extracellular] + threonine [cytosol] + tyrosine [extracellular] -> Na+ [cytosol] + threonine [extracellular] + tyrosine [cytosol] | several | - | SLC7A6 | -
HMR_5892 | lysine [cytosol] + Na+ [extracellular] + threonine [extracellular] -> lysine [extracellular] + Na+ [cytosol] + threonine [cytosol] | several | - | SLC7A6 | -
HMR_5779 | Na+ [extracellular] + threonine [cytosol] + valine [extracellular] -> Na+ [cytosol] + threonine [extracellular] + valine [cytosol] | several | - | SLC7A6 | -
HMR_5893 | arginine [cytosol] + Na+ [extracellular] + threonine [extracellular] -> arginine [extracellular] + Na+ [cytosol] + threonine [cytosol] | several | - | SLC7A6 | -
HMR_5470_REV: (reversible) | glycine [extracellular] + threonine [cytosol] -> glycine [cytosol] + threonine [extracellular] | several | - | SLC7A5 or SLC3A2 | -
HMR_5894 | Na+ [extracellular] + ornithine [cytosol] + threonine [extracellular] -> Na+ [cytosol] + ornithine [extracellular] + threonine [cytosol] | several | - | SLC7A6 | -
HMR_5484_REV: (reversible) | alanine [extracellular] + threonine [cytosol] -> alanine [cytosol] + threonine [extracellular] | several | - | SLC7A5 | -
HMR_5895 | histidine [cytosol] + Na+ [extracellular] + threonine [extracellular] -> histidine [extracellular] + Na+ [cytosol] + threonine [cytosol] | several | - | SLC7A6 | -
HMR_5497_REV: (reversible) | glutamine [extracellular] + threonine [cytosol] -> glutamine [cytosol] + threonine [extracellular] | several | - | SLC7A5 or SLC3A2 | -
HMR_5896 | citrulline [cytosol] + Na+ [extracellular] + threonine [extracellular] -> citrulline [extracellular] + Na+ [cytosol] + threonine [cytosol] | several | - | SLC7A6 | -
HMR_5509_REV: (reversible) | serine [extracellular] + threonine [cytosol] -> serine [cytosol] + threonine [extracellular] | several | - | SLC7A5 | -
HMR_5530_REV: (reversible) | threonine [extracellular] + tryptophan [cytosol] -> threonine [cytosol] + tryptophan [extracellular] | several | - | SLC7A5 | -
HMR_5520_REV: (reversible) | methionine [extracellular] + threonine [cytosol] -> methionine [cytosol] + threonine [extracellular] | several | - | SLC7A5 | -
HMR_5547_REV: (reversible) | threonine [extracellular] + tyrosine [cytosol] -> threonine [cytosol] + tyrosine [extracellular] | several | - | SLC7A5 | -
HMR_5539_REV: (reversible) | phenylalanine [extracellular] + threonine [cytosol] -> phenylalanine [cytosol] + threonine [extracellular] | several | - | SLC7A5 | -
HMR_5572_REV: (reversible) | threonine [extracellular] + valine [cytosol] -> threonine [cytosol] + valine [extracellular] | several | - | SLC7A5 | -
HMR_5554_REV: (reversible) | cysteine [extracellular] + threonine [cytosol] -> cysteine [cytosol] + threonine [extracellular] | several | - | SLC7A5 | -
HMR_5560_REV: (reversible) | leucine [extracellular] + threonine [cytosol] -> leucine [cytosol] + threonine [extracellular] | several | - | SLC7A5 | -
HMR_5569_REV: (reversible) | asparagine [extracellular] + threonine [cytosol] -> asparagine [cytosol] + threonine [extracellular] | several | - | SLC7A5 | -
HMR_5575_REV: (reversible) | homoserine [extracellular] + threonine [cytosol] -> homoserine [cytosol] + threonine [extracellular] | several | - | SLC7A5 | -
HMR_5576_REV: (reversible) | isoleucine [extracellular] + threonine [cytosol] -> isoleucine [cytosol] + threonine [extracellular] | several | - | SLC7A5 | -
HMR_5529 | tryptophan [cytosol] + valine [extracellular] -> tryptophan [extracellular] + valine [cytosol] | several | - | SLC7A5 | -
HMR_5668 | Na+ [extracellular] + tryptophan [extracellular] + tyrosine [cytosol] -> Na+ [cytosol] + tryptophan [cytosol] + tyrosine [extracellular] | several | - | SLC7A6 or SLC7A5 | -
HMR_5697 | Na+ [extracellular] + tryptophan [cytosol] + tyrosine [extracellular] -> Na+ [cytosol] + tryptophan [extracellular] + tyrosine [cytosol] | several | - | SLC7A6 | -
HMR_5673 | Na+ [extracellular] + tryptophan [extracellular] + valine [cytosol] -> Na+ [cytosol] + tryptophan [cytosol] + valine [extracellular] | several | - | SLC7A6 or SLC7A5 | -
HMR_5772 | Na+ [extracellular] + tryptophan [cytosol] + valine [extracellular] -> Na+ [cytosol] + tryptophan [extracellular] + valine [cytosol] | several | - | SLC7A6 | -
HMR_5853 | arginine [cytosol] + Na+ [extracellular] + tryptophan [extracellular] -> arginine [extracellular] + Na+ [cytosol] + tryptophan [cytosol] | several | - | SLC7A6 | -
HKYNRtr: Transport of 3-Hydroxy-L-Kynurenine | tryptophan [cytosol] + 3-hydroxy-L-kynurenine [extracellular] -> 3-hydroxy-L-kynurenine [cytosol] + tryptophan [extracellular] | several | - | SLC7A5 | -
HKYNRtr_REV: Transport of 3-Hydroxy-L-Kynurenine (reversible) | 3-hydroxy-L-kynurenine [cytosol] + tryptophan [extracellular] -> tryptophan [cytosol] + 3-hydroxy-L-kynurenine [extracellular] | several | - | SLC7A5 | -
HMR_5462_REV: (reversible) | glycine [extracellular] + tryptophan [cytosol] -> glycine [cytosol] + tryptophan [extracellular] | several | - | SLC7A5 | -
HMR_5854 | Na+ [extracellular] + ornithine [cytosol] + tryptophan [extracellular] -> Na+ [cytosol] + ornithine [extracellular] + tryptophan [cytosol] | several | - | SLC7A6 | -
HMR_5476_REV: (reversible) | alanine [extracellular] + tryptophan [cytosol] -> alanine [cytosol] + tryptophan [extracellular] | several | - | SLC7A5 | -
HMR_5856 | citrulline [cytosol] + Na+ [extracellular] + tryptophan [extracellular] -> citrulline [extracellular] + Na+ [cytosol] + tryptophan [cytosol] | several | - | SLC7A6 | -
HMR_5489_REV: (reversible) | glutamine [extracellular] + tryptophan [cytosol] -> glutamine [cytosol] + tryptophan [extracellular] | several | - | SLC7A5 | -
HMR_5080_REV: (reversible) | tryptophan [extracellular] -> tryptophan [cytosol] | several | - | SLC7A2 or SLC7A5 or SLC36A1 or SLC7A1 or SLC43A1 or SLC7A7 or SLC43A2 | -
HMR_5501_REV: (reversible) | serine [extracellular] + tryptophan [cytosol] -> serine [cytosol] + tryptophan [extracellular] | several | - | SLC7A5 | -
HMR_5524_REV: (reversible) | tryptophan [extracellular] + tyrosine [cytosol] -> tryptophan [cytosol] + tyrosine [extracellular] | several | - | SLC7A5 | -
HMR_5512_REV: (reversible) | methionine [extracellular] + tryptophan [cytosol] -> methionine [cytosol] + tryptophan [extracellular] | several | - | SLC7A5 | -
HMR_5529_REV: (reversible) | tryptophan [extracellular] + valine [cytosol] -> tryptophan [cytosol] + valine [extracellular] | several | - | SLC7A5 | -
HMR_5546 | tyrosine [cytosol] + valine [extracellular] -> tyrosine [extracellular] + valine [cytosol] | several | - | SLC7A5 | -
HMR_5703 | Na+ [extracellular] + tyrosine [extracellular] + valine [cytosol] -> Na+ [cytosol] + tyrosine [cytosol] + valine [extracellular] | several | - | SLC7A6 | -
HMR_5074 | tyrosine [cytosol] -> tyrosine [extracellular] | several | - | SLC7A2 or SLC7A5 or SLC36A1 or SLC7A1 or SLC43A1 or SLC7A7 or SLC43A2 | -
HMR_5862 | lysine [cytosol] + Na+ [extracellular] + tyrosine [extracellular] -> lysine [extracellular] + Na+ [cytosol] + tyrosine [cytosol] | several | - | SLC7A6 | -
HMR_5774 | Na+ [extracellular] + tyrosine [cytosol] + valine [extracellular] -> Na+ [cytosol] + tyrosine [extracellular] + valine [cytosol] | several | - | SLC7A6 | -
HMR_5863 | arginine [cytosol] + Na+ [extracellular] + tyrosine [extracellular] -> arginine [extracellular] + Na+ [cytosol] + tyrosine [cytosol] | several | - | SLC7A6 | -
HMR_5099 | tyrosine [cytosol] + H+ [inner mitochondria] -> H+ [mitochondria] + tyrosine [mitochondria] | several | - | - | -
HMR_5464_REV: (reversible) | glycine [extracellular] + tyrosine [cytosol] -> glycine [cytosol] + tyrosine [extracellular] | several | - | SLC7A5 | -
HMR_5864 | Na+ [extracellular] + ornithine [cytosol] + tyrosine [extracellular] -> Na+ [cytosol] + ornithine [extracellular] + tyrosine [cytosol] | several | - | SLC7A6 | -
HMR_5478_REV: (reversible) | alanine [extracellular] + tyrosine [cytosol] -> alanine [cytosol] + tyrosine [extracellular] | several | - | SLC7A5 | -
HMR_5865 | histidine [cytosol] + Na+ [extracellular] + tyrosine [extracellular] -> histidine [extracellular] + Na+ [cytosol] + tyrosine [cytosol] | several | - | SLC7A6 | -
HMR_5491_REV: (reversible) | glutamine [extracellular] + tyrosine [cytosol] -> glutamine [cytosol] + tyrosine [extracellular] | several | - | SLC7A5 | -
HMR_5866 | citrulline [cytosol] + Na+ [extracellular] + tyrosine [extracellular] -> citrulline [extracellular] + Na+ [cytosol] + tyrosine [cytosol] | several | - | SLC7A6 | -
HMR_5503_REV: (reversible) | serine [extracellular] + tyrosine [cytosol] -> serine [cytosol] + tyrosine [extracellular] | several | - | SLC7A5 | -
HMR_5074_REV: (reversible) | tyrosine [extracellular] -> tyrosine [cytosol] | several | - | SLC7A2 or SLC7A5 or SLC36A1 or SLC7A1 or SLC43A1 or SLC7A7 or SLC43A2 | -
HMR_5514_REV: (reversible) | methionine [extracellular] + tyrosine [cytosol] -> methionine [cytosol] + tyrosine [extracellular] | several | - | SLC7A5 | -
HMR_5546_REV: (reversible) | tyrosine [extracellular] + valine [cytosol] -> tyrosine [cytosol] + valine [extracellular] | several | - | SLC7A5 | -
HMR_5542_REV: (reversible) | cysteine [extracellular] + tyrosine [cytosol] -> cysteine [cytosol] + tyrosine [extracellular] | several | - | SLC7A5 | -
HMR_5545_REV: (reversible) | asparagine [extracellular] + tyrosine [cytosol] -> asparagine [cytosol] + tyrosine [extracellular] | several | - | SLC7A5 | -
HMR_5887 | lysine [cytosol] + Na+ [extracellular] + valine [extracellular] -> lysine [extracellular] + Na+ [cytosol] + valine [cytosol] | several | - | SLC7A6 | -
HMR_5089 | valine [cytosol] -> valine [extracellular] | several | - | SLC7A2 or SLC7A5 or SLC36A1 or SLC7A1 or SLC43A1 or SLC7A7 or SLC43A2 | -
HMR_5888 | arginine [cytosol] + Na+ [extracellular] + valine [extracellular] -> arginine [extracellular] + Na+ [cytosol] + valine [cytosol] | several | - | SLC7A6 | -
HMR_5469_REV: (reversible) | glycine [extracellular] + valine [cytosol] -> glycine [cytosol] + valine [extracellular] | several | - | SLC7A5 | -
HMR_5889 | Na+ [extracellular] + ornithine [cytosol] + valine [extracellular] -> Na+ [cytosol] + ornithine [extracellular] + valine [cytosol] | several | - | SLC7A6 | -
HMR_5483_REV: (reversible) | alanine [extracellular] + valine [cytosol] -> alanine [cytosol] + valine [extracellular] | several | - | SLC7A5 | -
HMR_5890 | histidine [cytosol] + Na+ [extracellular] + valine [extracellular] -> histidine [extracellular] + Na+ [cytosol] + valine [cytosol] | several | - | SLC7A6 | -
HMR_5496_REV: (reversible) | glutamine [extracellular] + valine [cytosol] -> glutamine [cytosol] + valine [extracellular] | several | - | SLC7A5 | -
HMR_5891 | citrulline [cytosol] + Na+ [extracellular] + valine [extracellular] -> citrulline [extracellular] + Na+ [cytosol] + valine [cytosol] | several | - | SLC7A6 | -
HMR_5508_REV: (reversible) | serine [extracellular] + valine [cytosol] -> serine [cytosol] + valine [extracellular] | several | - | SLC7A5 | -
HMR_5089_REV: (reversible) | valine [extracellular] -> valine [cytosol] | several | - | SLC7A2 or SLC7A5 or SLC36A1 or SLC7A1 or SLC43A1 or SLC7A7 or SLC43A2 | -
HMR_5519_REV: (reversible) | methionine [extracellular] + valine [cytosol] -> methionine [cytosol] + valine [extracellular] | several | - | SLC7A5 | -
HMR_5538_REV: (reversible) | phenylalanine [extracellular] + valine [cytosol] -> phenylalanine [cytosol] + valine [extracellular] | several | - | SLC7A5 | -
HMR_5553_REV: (reversible) | cysteine [extracellular] + valine [cytosol] -> cysteine [cytosol] + valine [extracellular] | several | - | SLC7A5 | -
HMR_5559_REV: (reversible) | leucine [extracellular] + valine [cytosol] -> leucine [cytosol] + valine [extracellular] | several | - | SLC7A5 | -
HMR_5568_REV: (reversible) | asparagine [extracellular] + valine [cytosol] -> asparagine [cytosol] + valine [extracellular] | several | - | SLC7A5 | -
HMR_5573_REV: (reversible) | homoserine [extracellular] + valine [cytosol] -> homoserine [cytosol] + valine [extracellular] | several | - | SLC7A5 | -
HMR_6375 | Na+ [extracellular] + serine [extracellular] -> Na+ [cytosol] + serine [cytosol] | several | - | SLC38A1 or SLC38A2 or SLC6A14 | -
HMR_6381 | H+ [cytosol] + Na+ [extracellular] + serine [extracellular] -> H+ [extracellular] + Na+ [cytosol] + serine [cytosol] | several | - | SLC38A5 or SLC38A1 or SLC38A2 or SLC6A14 | -
HMR_8735 | H+ [cytosol] + 2 Na+ [extracellular] + serine [extracellular] -> H+ [extracellular] + 2 Na+ [cytosol] + serine [cytosol] | several | - | SLC38A5 | -
HMR_6301 | lysine [mitochondria] + ornithine [cytosol] + H+ [inner mitochondria] -> H+ [mitochondria] + lysine [cytosol] + ornithine [mitochondria] | several | - | SLC25A15 | -
HMR_6302 | lysine [cytosol] + ornithine [mitochondria] + H+ [inner mitochondria] -> H+ [mitochondria] + lysine [mitochondria] + ornithine [cytosol] | several | - | SLC25A15 | -
HMR_6321 | H+ [cytosol] + lysine [mitochondria] -> H+ [mitochondria] + lysine [cytosol] | several | - | SLC25A15 | -
HMR_6307 | arginine [mitochondria] + ornithine [cytosol] + H+ [inner mitochondria] -> arginine [cytosol] + H+ [mitochondria] + ornithine [mitochondria] | several | - | SLC25A15 | -
HMR_6308 | arginine [cytosol] + ornithine [mitochondria] + H+ [inner mitochondria] -> arginine [mitochondria] + H+ [mitochondria] + ornithine [cytosol] | several | - | SLC25A15 | -
HMR_6324 | arginine [mitochondria] + H+ [cytosol] -> arginine [cytosol] + H+ [mitochondria] | several | - | SLC25A15 | -
HMR_6323 | arginine [cytosol] + H+ [inner mitochondria] -> arginine [mitochondria] + H+ [mitochondria] | several | - | SLC25A15 | -
ARGtm_REV: Arginine Mitochondrial Transport via Ornithine Carrier (reversible) | arginine [mitochondria] + H+ [cytosol] -> arginine [cytosol] + H+ [mitochondria] | several | 4.3.2.1 | SLC25A15 | -
ARGtm: Arginine Mitochondrial Transport via Ornithine Carrier | arginine [cytosol] + H+ [mitochondria] -> arginine [mitochondria] + H+ [cytosol] | several | 4.3.2.1 | SLC25A15 | -
HMR_6314 | histidine [mitochondria] + ornithine [cytosol] + H+ [inner mitochondria] -> H+ [mitochondria] + histidine [cytosol] + ornithine [mitochondria] | several | - | SLC25A15 | -
HMR_6313 | H+ [cytosol] + histidine [cytosol] + ornithine [mitochondria] -> H+ [mitochondria] + histidine [mitochondria] + ornithine [cytosol] | several | - | SLC25A15 | -
HMR_6317 | citrulline [mitochondria] + ornithine [cytosol] + H+ [inner mitochondria] -> citrulline [cytosol] + H+ [mitochondria] + ornithine [mitochondria] | several | - | SLC25A15 | -
HMR_6318 | citrulline [cytosol] + H+ [cytosol] + ornithine [mitochondria] -> citrulline [mitochondria] + H+ [mitochondria] + ornithine [cytosol] | several | - | SLC25A15 | -
HMR_6327 | citrulline [mitochondria] + H+ [inner mitochondria] -> citrulline [cytosol] + H+ [mitochondria] | several | - | SLC25A15 | -
CITRtm_REV: Citrulline Mitochondrial Transport via Proton Antiport (reversible) | citrulline [cytosol] -> citrulline [mitochondria] | several | 3.2.1.14 | SLC25A15 | -
CITRtm: Citrulline Mitochondrial Transport via Proton Antiport | citrulline [mitochondria] -> citrulline [cytosol] | several | 3.2.1.14 | SLC25A15 | -
HMR_5105 | H+ [cytosol] + ornithine [mitochondria] -> H+ [mitochondria] + ornithine [cytosol] | several | - | SLC25A15 | -
GLYLEUHYDROcNo2: Hydrolysis of Glycylleucine (No2) | 4.4803e-06 prot_Q96KP4 [extracellular] + pmet_GLYLEUHYDROc [cytosol] -> glycine [cytosol] + leucine [cytosol] | several | - | CNDP2 | -
GLYLEUHYDROc_REVNo2: Hydrolysis of Glycylleucine (reversible) (No2) | 4.4803e-06 prot_Q96KP4 [extracellular] + pmet_GLYLEUHYDROc_REV [cytosol] -> H2O [cytosol] + Glycylleucine [cytosol] | several | - | CNDP2 | -
GLYt2rL: Transport of Glycine   via Proton Symport, Reversible, Lysosomal | glycine [lysosome] + H+ [lysosome] -> glycine [cytosol] + H+ [cytosol] | several | 2.7.1.31 | SLC36A1 | -
HMR_5413 | H+ [extracellular] + Pi [extracellular] -> H+ [cytosol] + Pi [cytosol] | several | - | SLC20A1 or SLC20A2 | -
HMR_5430 | H+ [cytosol] + Na+ [extracellular] -> H+ [extracellular] + Na+ [cytosol] | several | - | SLC9A1 | -
HMR_5447 | aspartate [extracellular] + H+ [extracellular] + K+ [cytosol] + 3 Na+ [extracellular] -> aspartate [cytosol] + H+ [cytosol] + K+ [extracellular] + 3 Na+ [cytosol] | several | - | SLC1A1 or SLC1A7 | -
HMR_5451 | 2 Na+ [extracellular] + taurine [extracellular] -> 2 Na+ [cytosol] + taurine [cytosol] | several | - | SLC6A6 | -
HMR_4986 | taurine [cytosol] -> taurine [peroxisome] | several | - | SLC6A6 | -
HMR_4986_REV: (reversible) | taurine [peroxisome] -> taurine [cytosol] | several | - | SLC6A6 | -
HMR_5452 | Na+ [cytosol] + taurine [cytosol] -> Na+ [peroxisome] + taurine [peroxisome] | several | - | SLC6A6 | -
HMR_5452_REV: (reversible) | Na+ [peroxisome] + taurine [peroxisome] -> Na+ [cytosol] + taurine [cytosol] | several | - | SLC6A6 | -
HMR_5996 | citrate [extracellular] + 3 Na+ [extracellular] -> citrate [cytosol] + 3 Na+ [cytosol] | several | - | SLC7A6 | -
HMR_4972 | citrate [cytosol] + isocitrate [mitochondria] -> citrate [mitochondria] + isocitrate [cytosol] | several | - | SLC25A1 | -
HMR_4964: HMR 4964 | citrate [mitochondria] + H+ [mitochondria] + malate [cytosol] -> citrate [cytosol] + H+ [cytosol] + malate [mitochondria] | several | - | SLC25A1 | -
HMR_6286 | AKG [mitochondria] + citrate [cytosol] + H+ [cytosol] -> AKG [cytosol] + citrate [mitochondria] + H+ [mitochondria] | several | - | SLC25A1 | -
HMR_6014 | AKG [cytosol] + pyruvate [extracellular] -> AKG [extracellular] + pyruvate [cytosol] | several | - | SLC16A7 or SLC16A3 or SLC16A1 or SLC16A4 or SLC16A5 | -
HMR_4933 | AKG [extracellular] + Na+ [extracellular] -> AKG [cytosol] + Na+ [cytosol] | several | - | SLC25A19 | -
HMR_6022 | acetate [extracellular] + AKG [cytosol] -> acetate [cytosol] + AKG [extracellular] | several | - | SLC16A7 or SLC16A3 or SLC16A1 or SLC16A4 or SLC16A5 | -
HMR_6001 | acetate [cytosol] + acetoacetate [extracellular] -> acetate [extracellular] + acetoacetate [cytosol] | several | - | SLC16A7 or SLC16A3 or SLC16A1 or SLC16A4 or SLC16A5 | -
HMR_4935 | acetate [extracellular] + H+ [extracellular] -> acetate [cytosol] + H+ [cytosol] | several | - | SLC16A7 or SLC16A3 or SLC16A1 or SLC16A4 or SLC16A5 | -
HMR_6015 | acetate [cytosol] + pyruvate [extracellular] -> acetate [extracellular] + pyruvate [cytosol] | several | - | SLC16A7 or SLC16A3 or SLC16A1 or SLC16A4 or SLC16A5 | -
HMR_6008 | 2-hydroxybutyrate [cytosol] + acetate [extracellular] -> 2-hydroxybutyrate [extracellular] + acetate [cytosol] | several | - | SLC16A7 or SLC16A3 or SLC16A1 or SLC16A4 or SLC16A5 | -
HMR_6054 | (R)-3-hydroxybutanoate [cytosol] + 2-hydroxybutyrate [extracellular] -> (R)-3-hydroxybutanoate [extracellular] + 2-hydroxybutyrate [cytosol] | several | - | SLC16A7 or SLC16A3 or SLC16A1 or SLC16A4 or SLC16A5 | -
HMR_5018 | (R)-3-hydroxybutanoate [extracellular] + H+ [extracellular] -> (R)-3-hydroxybutanoate [cytosol] + H+ [cytosol] | several | - | SLC16A7 or SLC16A3 or SLC16A1 or SLC16A4 or SLC16A5 | -
HMR_6021 | (R)-3-hydroxybutanoate [cytosol] + pyruvate [extracellular] -> (R)-3-hydroxybutanoate [extracellular] + pyruvate [cytosol] | several | - | SLC16A7 or SLC16A3 or SLC16A1 or SLC16A4 or SLC16A5 | -
HMR_6021_REV: (reversible) | (R)-3-hydroxybutanoate [extracellular] + pyruvate [cytosol] -> (R)-3-hydroxybutanoate [cytosol] + pyruvate [extracellular] | several | - | SLC16A7 or SLC16A3 or SLC16A1 or SLC16A4 or SLC16A5 | -
HMR_6029 | (R)-3-hydroxybutanoate [cytosol] + AKG [extracellular] -> (R)-3-hydroxybutanoate [extracellular] + AKG [cytosol] | several | - | SLC16A7 or SLC16A3 or SLC16A1 or SLC16A4 or SLC16A5 | -
HMR_6029_REV: (reversible) | (R)-3-hydroxybutanoate [extracellular] + AKG [cytosol] -> (R)-3-hydroxybutanoate [cytosol] + AKG [extracellular] | several | - | SLC16A7 or SLC16A3 or SLC16A1 or SLC16A4 or SLC16A5 | -
HMR_6036 | (R)-3-hydroxybutanoate [cytosol] + acetate [extracellular] -> (R)-3-hydroxybutanoate [extracellular] + acetate [cytosol] | several | - | SLC16A7 or SLC16A3 or SLC16A1 or SLC16A4 or SLC16A5 | -
HMR_6036_REV: (reversible) | (R)-3-hydroxybutanoate [extracellular] + acetate [cytosol] -> (R)-3-hydroxybutanoate [cytosol] + acetate [extracellular] | several | - | SLC16A7 or SLC16A3 or SLC16A1 or SLC16A4 or SLC16A5 | -
HMR_6041 | (R)-3-hydroxybutanoate [cytosol] + formate [extracellular] -> (R)-3-hydroxybutanoate [extracellular] + formate [cytosol] | several | - | SLC16A7 or SLC16A3 or SLC16A1 or SLC16A4 or SLC16A5 | -
HMR_6041_REV: (reversible) | (R)-3-hydroxybutanoate [extracellular] + formate [cytosol] -> (R)-3-hydroxybutanoate [cytosol] + formate [extracellular] | several | - | SLC16A7 or SLC16A3 or SLC16A1 or SLC16A4 or SLC16A5 | -
HMR_6045 | (R)-3-hydroxybutanoate [cytosol] + propanoate [extracellular] -> (R)-3-hydroxybutanoate [extracellular] + propanoate [cytosol] | several | - | SLC16A7 or SLC16A3 or SLC16A1 or SLC16A4 or SLC16A5 | -
HMR_6045_REV: (reversible) | (R)-3-hydroxybutanoate [extracellular] + propanoate [cytosol] -> (R)-3-hydroxybutanoate [cytosol] + propanoate [extracellular] | several | - | SLC16A7 or SLC16A3 or SLC16A1 or SLC16A4 or SLC16A5 | -
HMR_6047 | (R)-3-hydroxybutanoate [cytosol] + acetoacetate [extracellular] -> (R)-3-hydroxybutanoate [extracellular] + acetoacetate [cytosol] | several | - | SLC16A7 or SLC16A3 or SLC16A1 or SLC16A4 or SLC16A5 | -
HMR_6047_REV: (reversible) | (R)-3-hydroxybutanoate [extracellular] + acetoacetate [cytosol] -> (R)-3-hydroxybutanoate [cytosol] + acetoacetate [extracellular] | several | - | SLC16A7 or SLC16A3 or SLC16A1 or SLC16A4 or SLC16A5 | -
HMR_6050 | (R)-3-hydroxybutanoate [cytosol] + L-lactate [extracellular] -> (R)-3-hydroxybutanoate [extracellular] + L-lactate [cytosol] | several | - | SLC16A7 or SLC16A3 or SLC16A1 or SLC16A4 or SLC16A5 | -
HMR_6050_REV: (reversible) | (R)-3-hydroxybutanoate [extracellular] + L-lactate [cytosol] -> (R)-3-hydroxybutanoate [cytosol] + L-lactate [extracellular] | several | - | SLC16A7 or SLC16A3 or SLC16A1 or SLC16A4 or SLC16A5 | -
HMR_6052 | (R)-3-hydroxybutanoate [cytosol] + butyrate [extracellular] -> (R)-3-hydroxybutanoate [extracellular] + butyrate [cytosol] | several | - | SLC16A7 or SLC16A3 or SLC16A1 or SLC16A4 or SLC16A5 | -
HMR_6052_REV: (reversible) | (R)-3-hydroxybutanoate [extracellular] + butyrate [cytosol] -> (R)-3-hydroxybutanoate [cytosol] + butyrate [extracellular] | several | - | SLC16A7 or SLC16A3 or SLC16A1 or SLC16A4 or SLC16A5 | -
HMR_6053 | (R)-3-hydroxybutanoate [cytosol] + retinoate [extracellular] -> (R)-3-hydroxybutanoate [extracellular] + retinoate [cytosol] | several | - | SLC16A7 or SLC16A3 or SLC16A1 or SLC16A4 or SLC16A5 | -
HMR_6053_REV: (reversible) | (R)-3-hydroxybutanoate [extracellular] + retinoate [cytosol] -> (R)-3-hydroxybutanoate [cytosol] + retinoate [extracellular] | several | - | SLC16A7 or SLC16A3 or SLC16A1 or SLC16A4 or SLC16A5 | -
HMR_5016 | (R)-3-hydroxybutanoate [cytosol] + H+ [cytosol] -> (R)-3-hydroxybutanoate [mitochondria] + H+ [mitochondria] | several | - | SLC16A1 | -
HMR_6005 | acetoacetate [cytosol] + retinoate [extracellular] -> acetoacetate [extracellular] + retinoate [cytosol] | several | - | SLC16A7 or SLC16A3 or SLC16A1 or SLC16A4 or SLC16A5 | -
HMR_4976 | acetoacetate [extracellular] + H+ [extracellular] -> acetoacetate [cytosol] + H+ [cytosol] | several | - | SLC16A7 or SLC16A3 or SLC16A1 or SLC16A4 or SLC16A5 | -
HMR_6000 | acetoacetate [cytosol] + pyruvate [extracellular] -> acetoacetate [extracellular] + pyruvate [cytosol] | several | - | SLC16A7 or SLC16A3 or SLC16A1 or SLC16A4 or SLC16A5 | -
HMR_6004 | acetoacetate [extracellular] + L-lactate [cytosol] -> acetoacetate [cytosol] + L-lactate [extracellular] | several | - | SLC16A7 or SLC16A3 or SLC16A1 or SLC16A4 or SLC16A5 | -
HMR_6002 | acetoacetate [cytosol] + formate [extracellular] -> acetoacetate [extracellular] + formate [cytosol] | several | - | SLC16A7 or SLC16A3 or SLC16A1 or SLC16A4 or SLC16A5 | -
HMR_6006 | 2-hydroxybutyrate [cytosol] + acetoacetate [extracellular] -> 2-hydroxybutyrate [extracellular] + acetoacetate [cytosol] | several | - | SLC16A7 or SLC16A3 or SLC16A1 or SLC16A4 or SLC16A5 | -
HMR_8075 | 2-hydroxybutyrate [extracellular] + H+ [extracellular] -> 2-hydroxybutyrate [cytosol] + H+ [cytosol] | several | - | SLC16A7 or SLC16A3 or SLC16A1 | -
HMR_6007 | 2-hydroxybutyrate [cytosol] + pyruvate [extracellular] -> 2-hydroxybutyrate [extracellular] + pyruvate [cytosol] | several | - | SLC16A7 or SLC16A3 or SLC16A1 or SLC16A4 or SLC16A5 | -
HMR_6006_REV: (reversible) | 2-hydroxybutyrate [extracellular] + acetoacetate [cytosol] -> 2-hydroxybutyrate [cytosol] + acetoacetate [extracellular] | several | - | SLC16A7 or SLC16A3 or SLC16A1 or SLC16A4 or SLC16A5 | -
HMR_6009 | 2-hydroxybutyrate [cytosol] + formate [extracellular] -> 2-hydroxybutyrate [extracellular] + formate [cytosol] | several | - | SLC16A7 or SLC16A3 or SLC16A1 or SLC16A4 or SLC16A5 | -
HMR_6007_REV: (reversible) | 2-hydroxybutyrate [extracellular] + pyruvate [cytosol] -> 2-hydroxybutyrate [cytosol] + pyruvate [extracellular] | several | - | SLC16A7 or SLC16A3 or SLC16A1 or SLC16A4 or SLC16A5 | -
HMR_6010 | 2-hydroxybutyrate [cytosol] + propanoate [extracellular] -> 2-hydroxybutyrate [extracellular] + propanoate [cytosol] | several | - | SLC16A7 or SLC16A3 or SLC16A1 or SLC16A4 or SLC16A5 | -
HMR_6008_REV: (reversible) | 2-hydroxybutyrate [extracellular] + acetate [cytosol] -> 2-hydroxybutyrate [cytosol] + acetate [extracellular] | several | - | SLC16A7 or SLC16A3 or SLC16A1 or SLC16A4 or SLC16A5 | -
HMR_6011 | 2-hydroxybutyrate [cytosol] + L-lactate [extracellular] -> 2-hydroxybutyrate [extracellular] + L-lactate [cytosol] | several | - | SLC16A7 or SLC16A3 or SLC16A1 or SLC16A4 or SLC16A5 | -
HMR_6009_REV: (reversible) | 2-hydroxybutyrate [extracellular] + formate [cytosol] -> 2-hydroxybutyrate [cytosol] + formate [extracellular] | several | - | SLC16A7 or SLC16A3 or SLC16A1 or SLC16A4 or SLC16A5 | -
HMR_6012 | 2-hydroxybutyrate [cytosol] + butyrate [extracellular] -> 2-hydroxybutyrate [extracellular] + butyrate [cytosol] | several | - | SLC16A7 or SLC16A3 or SLC16A1 or SLC16A4 or SLC16A5 | -
HMR_6010_REV: (reversible) | 2-hydroxybutyrate [extracellular] + propanoate [cytosol] -> 2-hydroxybutyrate [cytosol] + propanoate [extracellular] | several | - | SLC16A7 or SLC16A3 or SLC16A1 or SLC16A4 or SLC16A5 | -
HMR_6013 | 2-hydroxybutyrate [cytosol] + retinoate [extracellular] -> 2-hydroxybutyrate [extracellular] + retinoate [cytosol] | several | - | SLC16A7 or SLC16A3 or SLC16A1 or SLC16A4 or SLC16A5 | -
HMR_6011_REV: (reversible) | 2-hydroxybutyrate [extracellular] + L-lactate [cytosol] -> 2-hydroxybutyrate [cytosol] + L-lactate [extracellular] | several | - | SLC16A7 or SLC16A3 or SLC16A1 or SLC16A4 or SLC16A5 | -
HMR_6030 | 2-hydroxybutyrate [cytosol] + AKG [extracellular] -> 2-hydroxybutyrate [extracellular] + AKG [cytosol] | several | - | SLC16A7 or SLC16A3 or SLC16A1 or SLC16A4 or SLC16A5 | -
HMR_6012_REV: (reversible) | 2-hydroxybutyrate [extracellular] + butyrate [cytosol] -> 2-hydroxybutyrate [cytosol] + butyrate [extracellular] | several | - | SLC16A7 or SLC16A3 or SLC16A1 or SLC16A4 or SLC16A5 | -
HMR_6054_REV: (reversible) | (R)-3-hydroxybutanoate [extracellular] + 2-hydroxybutyrate [cytosol] -> (R)-3-hydroxybutanoate [cytosol] + 2-hydroxybutyrate [extracellular] | several | - | SLC16A7 or SLC16A3 or SLC16A1 or SLC16A4 or SLC16A5 | -
HMR_6013_REV: (reversible) | 2-hydroxybutyrate [extracellular] + retinoate [cytosol] -> 2-hydroxybutyrate [cytosol] + retinoate [extracellular] | several | - | SLC16A7 or SLC16A3 or SLC16A1 or SLC16A4 or SLC16A5 | -
HMR_6020 | pyruvate [cytosol] + retinoate [extracellular] -> pyruvate [extracellular] + retinoate [cytosol] | several | - | SLC16A7 or SLC16A3 or SLC16A1 or SLC16A4 or SLC16A5 | -
HMR_4928 | H+ [extracellular] + pyruvate [extracellular] -> H+ [cytosol] + pyruvate [cytosol] | several | - | SLC16A7 or SLC16A3 or SLC16A1 or SLC16A4 or SLC16A5 | -
HMR_4926 | H+ [cytosol] + pyruvate [cytosol] -> H+ [mitochondria] + pyruvate [mitochondria] | several | - | MPC1 or MPC2 | -
HMR_4930 | H+ [cytosol] + pyruvate [cytosol] -> H+ [peroxisome] + pyruvate [peroxisome] | several | - | SLC16A7 or SLC16A3 or SLC16A1 or SLC16A4 or SLC16A5 | -
HMR_4930_REV: (reversible) | H+ [peroxisome] + pyruvate [peroxisome] -> H+ [cytosol] + pyruvate [cytosol] | several | - | SLC16A7 or SLC16A3 or SLC16A1 or SLC16A4 or SLC16A5 | -
HMR_6000_REV: (reversible) | acetoacetate [extracellular] + pyruvate [cytosol] -> acetoacetate [cytosol] + pyruvate [extracellular] | several | - | SLC16A7 or SLC16A3 or SLC16A1 or SLC16A4 or SLC16A5 | -
HMR_6003 | acetoacetate [cytosol] + propanoate [extracellular] -> acetoacetate [extracellular] + propanoate [cytosol] | several | - | SLC16A7 or SLC16A3 or SLC16A1 or SLC16A4 or SLC16A5 | -
HMR_6025 | acetoacetate [extracellular] + AKG [cytosol] -> acetoacetate [cytosol] + AKG [extracellular] | several | - | SLC16A7 or SLC16A3 or SLC16A1 or SLC16A4 or SLC16A5 | -
HMR_6046 | acetoacetate [cytosol] + butyrate [extracellular] -> acetoacetate [extracellular] + butyrate [cytosol] | several | - | SLC16A7 or SLC16A3 or SLC16A1 or SLC16A4 or SLC16A5 | -
HMR_6002_REV: (reversible) | acetoacetate [extracellular] + formate [cytosol] -> acetoacetate [cytosol] + formate [extracellular] | several | - | SLC16A7 or SLC16A3 or SLC16A1 or SLC16A4 or SLC16A5 | -
HMR_4977 | acetoacetate [cytosol] + H+ [cytosol] -> acetoacetate [mitochondria] + H+ [mitochondria] | several | - | SLC16A1 | -
HMR_6001_REV: (reversible) | acetate [extracellular] + acetoacetate [cytosol] -> acetate [cytosol] + acetoacetate [extracellular] | several | - | SLC16A7 or SLC16A3 or SLC16A1 or SLC16A4 or SLC16A5 | -
HMR_6031 | acetate [cytosol] + formate [extracellular] -> acetate [extracellular] + formate [cytosol] | several | - | SLC16A7 or SLC16A3 or SLC16A1 or SLC16A4 or SLC16A5 | -
HMR_6033 | acetate [extracellular] + L-lactate [cytosol] -> acetate [cytosol] + L-lactate [extracellular] | several | - | SLC16A7 or SLC16A3 or SLC16A1 or SLC16A4 or SLC16A5 | -